Shikimate Pathway in an organism or community that the file does not name
Subsystem of Model Exported from COBRA Toolbox (emilpaulitz/PCM), a genome-scale metabolic model of an organism or community that the file does not name. It holds 7 reactions and 18 genes.

- 5-Enolpyruvyl-shikimate-3-phosphate → Orthophosphate + Chorismate in the chloroplast. 5-O-(1-Carboxyvinyl)-3-phosphoshikimate phosphate-lyase (chorismate-forming) (EC 4.2.3.5), encoded by LOC100282199.
- H2O, water + Phosphoenolpyruvate + Erythrose 4-phosphate ⇌ Orthophosphate + 3-Deoxy-D-arabino-heptulosonate-7-phosphate in the chloroplast. Phosphoenolpyruvate:D-erythrose-4-phosphate C-(1-carboxyvinyl)transferase (phosphate hydrolysing, 2-carboxy-2-oxoethyl-forming) (EC 2.5.1.54), encoded by LOC100272293 or LOC100284499 or LOC100501272 or lcl_NC_050097.1_prot_NP_001333662.1_5617 or lcl_NC_050099.1_prot_NP_001140252.1_4504 or lcl_NC_050099.1_prot_XP_008676715.1_4503 or lcl_NC_050102.1_prot_NP_001150866.1_4129.
- 3-Deoxy-D-arabino-heptulosonate-7-phosphate → Orthophosphate + 3-Dehydroquinate in the chloroplast. 2-Dehydro-3-deoxy-D-arabino-heptonate 7-phosphate phosphate-lyase (cyclyzing) (EC 4.2.3.4), encoded by LOC100272979 or LOC100283288 or lcl_NC_050097.1_prot_NP_001140902.1_4851 or lcl_NC_050102.1_prot_NP_001339183.1_4813 or lcl_NC_050102.1_prot_NP_001339184.1_4815 or lcl_NC_050102.1_prot_XP_023156301.1_4814.
- 3-Dehydroquinate ⇌ H2O, water + 3-Dehydroshikimate in the chloroplast. 3-dehydroquinate hydro-lyase (EC 4.2.1.10), no gene assigned.
- NADPH + H+, proton + 3-Dehydroshikimate → NADP+ + Shikimate in the chloroplast. shikimate:NADP+ 3-oxidoreductase (EC 1.1.1.25, 1.1.1.282), encoded by LOC100191894.
- Adenosine 5-triphosphate + Shikimate → Adenosine 5-diphosphate + H+, proton + Shikimate 3-phosphate in the chloroplast. SA kinase (EC 2.7.1.71), encoded by LOC100283304.
- Phosphoenolpyruvate + Shikimate 3-phosphate ⇌ Orthophosphate + 5-Enolpyruvyl-shikimate-3-phosphate in the chloroplast. phosphoenolpyruvate:3-phosphoshikimate 5-O-(1-carboxyvinyl)-transferase (EC 2.5.1.19), encoded by LOC542727 or lcl_NC_050104.1_prot_XP_008659331.2_797.